Phenylalanine metabolism in Streptococcus pneumoniae GA14688
Subsystem of AGORA2 Streptococcus pneumoniae GA14688, a genome-scale metabolic model of Streptococcus pneumoniae GA14688, version 2.01. It holds 11 reactions and 12 genes.

reaction | equation | compartment | EC | gene rule | PMID
3-deoxy-D-arabino-heptulosonate 7-phosphate synthetase | D-Erythrose 4-phosphate + H2O + Phosphoenolpyruvate → 2-Dehydro-3-deoxy-D-arabino-heptonate 7-phosphate + phosphate | cytosol | 4.1.2.15 | (CN70_RS11035 or CN70_RS11040) and unknown genes | -
3-dehydroquinate synthase | 2-Dehydro-3-deoxy-D-arabino-heptonate 7-phosphate → 3-Dehydroquinate + phosphate | cytosol | 4.2.3.4 | CN70_RS09525 | -
3-dehydroquinate dehydratase, irreversible | 3-Dehydroquinate → 3-Dehydroshikimate + H2O | cytosol | 4.2.1.10 | CN70_RS09535 | -
shikimate dehydrogenase | 3-Dehydroshikimate + H+ + NADPH ⇌ NADP+ + Shikimate | cytosol | 1.1.1.25 | CN70_RS09530 | -
shikimate kinase | ATP + Shikimate → ADP + H+ + Shikimate 5-phosphate | cytosol | 2.7.1.71 | 760777.3.1280_1.peg | -
3-phosphoshikimate 1-carboxyvinyltransferase | Phosphoenolpyruvate + Shikimate 5-phosphate ⇌ 5-O-(1-Carboxyvinyl)-3-phosphoshikimate + phosphate | cytosol | 2.5.1.19 | 760777.3.1281_6.peg | -
chorismate synthase | 5-O-(1-Carboxyvinyl)-3-phosphoshikimate → chorismate + phosphate | cytosol | 4.2.3.5 | 760777.3.1284_9.peg | -
chorismate mutase | chorismate → Prephenate | cytosol | 5.4.99.5 | 760777.3.1253_10.peg | -
L-arogenate:2-oxoglutarate aminotransferase | L-Arogenate + Oxaloacetate ⇌ L-aspartate + Prephenate | cytosol | 2.6.1.57 | 760777.3.1444_21.peg or 760777.3.19_18.peg | -
prephenate dehydratase | H+ + Prephenate → CO2 + H2O + keto-phenylpyruvate | cytosol | 4.2.1.51 | 760777.3.1279_13.peg | -
Phenylalanine Transaminase | 2-Oxoglutarate + L-phenylalanine ⇌ L-glutamate + keto-phenylpyruvate | cytosol | 2.6.1.1, 2.6.1.42, 2.6.1.5, 2.6.1.57, 2.6.1.58, 2.6.1.9 | 760777.3.1444_21.peg or 760777.3.19_18.peg | -